BOFsensitivity_Yl (jdtibochab/sensitivityAnalysis): Alanine and aspartate metabolism;Glycine, serine and threonine metabolism
Organism: an organism or community that the file does not name
3 reactions and 2 genes.

reaction | equation | compartment | EC | gene rule | PMID
alanine---glyoxylate aminotransferase | L-Alanine + Glyoxylate → Glycine + Pyruvate | mitochondrion | - | maker_Scaffold_649-augustus-gene-0.56 | -
alanine---glyoxylate aminotransferase, glyoxysome | L-Alanine + Glyoxylate → Glycine + Pyruvate | peroxisome | - | maker_Scaffold_649-augustus-gene-0.56 | -
aspartate aminotransferase, chloroplast | 2-Oxoglutarate + L-Aspartate ⇌ L-Glutamate + Oxaloacetate | chloroplast | 2.6.1.1 | maker_Scaffold_1084-augustus-gene-0.39 | -